imm904_new (hongzhonglu/Unified_Yeast_GEMs_Database): Fatty acid elongation
Organism: Saccharomyces cerevisiae S288C
6 reactions and 4 genes.
The model file names no subsystems; reactions are grouped by the subsystem or pathway that their identifiers have in BiGG, VMH, KEGG or MetaCyc, so a group may be only a fragment of its pathway.

1. fatty acyl CoA synthase n C80CoA lumped reaction (FAS80COA_L), EC 2.3.1.86
   Acetyl CoA + 9 H + 3 Malonyl CoA + 6 Nicotinamide adenine dinucleotide phosphate reduced -> 3 CO2 + 3 Coenzyme A + 3 H2O + 6 Nicotinamide adenine dinucleotide phosphate + Octanoyl CoA n C80CoA  (cytosol)
   Genes: ACB1 [YGR037C] and ACC1 [YNR016C] and (FAS1 [YKL182W] and FAS2 [YPL231W])

2. fatty acyl CoA synthase n C100CoA (FAS100COA), EC 2.3.1.86
   3 H + Malonyl CoA + 2 Nicotinamide adenine dinucleotide phosphate reduced + Octanoyl CoA n C80CoA -> CO2 + Coenzyme A + Decanoyl CoA n C100CoA + H2O + 2 Nicotinamide adenine dinucleotide phosphate  (cytosol)
   Genes: ACB1 [YGR037C] and ACC1 [YNR016C] and (FAS1 [YKL182W] and FAS2 [YPL231W])

3. fatty acyl CoA synthase n C120CoA (FAS120COA), EC 2.3.1.86
   Decanoyl CoA n C100CoA + 3 H + Malonyl CoA + 2 Nicotinamide adenine dinucleotide phosphate reduced -> CO2 + Coenzyme A + Dodecanoyl CoA n C120CoA + H2O + 2 Nicotinamide adenine dinucleotide phosphate  (cytosol)
   Genes: ACB1 [YGR037C] and ACC1 [YNR016C] and (FAS1 [YKL182W] and FAS2 [YPL231W])

4. fatty acyl CoA synthase n C140CoA (FAS140COA), EC 2.3.1.86
   Dodecanoyl CoA n C120CoA + 3 H + Malonyl CoA + 2 Nicotinamide adenine dinucleotide phosphate reduced -> CO2 + Coenzyme A + H2O + 2 Nicotinamide adenine dinucleotide phosphate + Tetradecanoyl CoA n C140CoA  (cytosol)
   Genes: ACB1 [YGR037C] and ACC1 [YNR016C] and (FAS1 [YKL182W] and FAS2 [YPL231W])

5. fatty acyl CoA synthase n C160CoA (FAS160COA), EC 2.3.1.86
   3 H + Malonyl CoA + 2 Nicotinamide adenine dinucleotide phosphate reduced + Tetradecanoyl CoA n C140CoA -> CO2 + Coenzyme A + H2O + 2 Nicotinamide adenine dinucleotide phosphate + Palmitoyl CoA n C160CoA  (cytosol)
   Genes: ACB1 [YGR037C] and ACC1 [YNR016C] and (FAS1 [YKL182W] and FAS2 [YPL231W])

6. fatty acyl CoA synthase n C180CoA (FAS180COA), EC 2.3.1.86
   3 H + Malonyl CoA + 2 Nicotinamide adenine dinucleotide phosphate reduced + Palmitoyl CoA n C160CoA -> CO2 + Coenzyme A + H2O + 2 Nicotinamide adenine dinucleotide phosphate + Stearoyl CoA n C180CoA  (cytosol)
   Genes: ACB1 [YGR037C] and ACC1 [YNR016C] and (FAS1 [YKL182W] and FAS2 [YPL231W])

Genes: ACB1, ACC1, FAS1, FAS2